AGORA2 Escherichia coli KTE99: CoA synthesis
Organism: Escherichia coli KTE99
13 reactions and 11 genes.

1. ATP:Pantothenate 4-Phosphotransferase, EC 2.7.1.33
   ATP + pantetheine <=> ADP + H+ + Pantetheine 4-phosphate  (cytosol)
   Genes: 1169371.3.4308_7.peg

2. Phosphopantetheine Adenylyltransferase (Ec 2.7.7.3)
   ATP + H+ + Pantetheine 4-phosphate => Dephospho-CoA + Diphosphate  (cytosol)
   Genes: 1169371.3.3900_15.peg

3. Dephospho Coenzyme A Kinase, EC 2.7.1.24
   ATP + Dephospho-CoA => ADP + CoA + H+  (cytosol)
   Genes: 1169371.3.203_12.peg

4. 2 dehydropantoate formaldehyde lyase 3 methyl 2 oxobutanoate forming
   2-Dehydropantoate <=> 3-methyl-2-oxobutanoate + formaldehyde  (cytosol)
   Genes: WI3_RS02550

5. 3-methyl-2-oxobutanoate hydroxymethyltransferase, EC 2.1.2.11
   3-methyl-2-oxobutanoate + H2O + 5,10-Methylenetetrahydrofolate => 2-Dehydropantoate + 5,6,7,8-Tetrahydrofolate  (cytosol)
   Genes: 1169371.3.240.peg

6. 2-dehydropantoate 2-reductase, EC 1.1.1.169
   2-Dehydropantoate + H+ + NADPH => NADP+ + (R)-Pantoate  (cytosol)
   Genes: 1169371.3.543.peg

7. pantothenate synthase, EC 6.3.2.1
   beta-alanine + ATP + (R)-Pantoate => AMP + H+ + (R)-Pantothenate + Diphosphate  (cytosol)
   Genes: 1169371.3.239.peg

8. Pantothenate Kinase, EC 2.7.1.33
   ATP + (R)-Pantothenate => D-4-Phosphopantothenate + ADP + H+  (cytosol)
   Genes: 1169371.3.4308_7.peg

9. Phosphopantothenate-Cysteine Ligase, EC 6.3.2.-, 6.3.2.5
   D-4-Phosphopantothenate + ATP + L-cysteine => N-((R)-4-Phosphopantothenoyl)-L-cysteine + AMP + H+ + Diphosphate  (cytosol)
   Genes: WI3_RS04645

10. Phosphopantothenoylcysteine Decarboxylase, EC 4.1.1.36
   N-((R)-4-Phosphopantothenoyl)-L-cysteine + H+ => CO2 + Pantetheine 4-phosphate  (cytosol)
   Genes: 1169371.3.3905.peg

11. (R)-4-Phosphopantothenate:L-Cysteine Ligase Ec:6.3.2.5
   D-4-Phosphopantothenate + CTP + L-cysteine => N-((R)-4-Phosphopantothenoyl)-L-cysteine + CMP + H+ + Diphosphate  (cytosol)
   Genes: 1169371.3.3905.peg

12. acyl-carrier protein synthase, EC 2.7.8.7
   apoprotein + CoA => acyl carrier protein + H+ + adenosine 3,5-bismonophosphate(4-)  (cytosol)
   Genes: WI3_RS10340

13. [acyl-carrier-protein] phosphodiesterase, EC 3.1.4.14
   acyl carrier protein + H2O => apoprotein + H+ + Pantetheine 4-phosphate  (cytosol)
   Genes: WI3_RS20865